One subsystem of blankName (saracardoso/Metabolic_Models), a genome-scale metabolic model of Homo sapiens: 11 reactions and 8 genes.

- H2O + pyridoxal-phosphate → Pi + pyridoxal in the cytosol. MAR04064 (EC 3.1.3.74), encoded by SH3BP1 or ENSG00000100101 or PHOSPHO2 or KLHL23 or PDXP. PMID 1322411, 14522954. Closed in the default model.
- ATP + pyridoxal → ADP + H+ + pyridoxal-phosphate in the cytosol. MAR04065 (EC 2.7.1.35), encoded by PDXK. PMID 6088736. Closed in the default model.
- H2O2 + pyridoxal ⇌ O2 + pyridoxine in the cytosol. MAR04071 (EC 1.1.3.12, 1.4.3.5), encoded by PNPO. PMID 6088736, 9601034.
- ATP + pyridoxine → ADP + H+ + pyridoxine-phosphate in the cytosol. MAR04066 (EC 2.7.1.35), encoded by PDXK. PMID 6088736.
- O2 + pyridoxine-phosphate → H2O2 + pyridoxal-phosphate in the cytosol. MAR04067 (EC 1.4.3.5), encoded by PNPO. PMID 6088736, 9601034.
- H2O + pyridoxine-phosphate → Pi + pyridoxine in the cytosol. MAR08725 (EC 3.1.3.74), encoded by PHOSPHO2 or PDXP. Closed in the default model.
- H2O + O2 + pyridoxal → 4-pyridoxate + H2O2 in the cytosol. MAR08102 (EC 1.2.3.1), encoded by AOX1.
- ATP + pyridoxamine → ADP + H+ + pyridoxamine-phosphate in the cytosol. MAR04068 (EC 2.7.1.35), encoded by PDXK. PMID 6088736.
- H2O + O2 + pyridoxamine-phosphate → H+ + H2O2 + NH3 + pyridoxal-phosphate in the cytosol. MAR04069 (EC 1.4.3.5), encoded by PNPO. PMID 6088736, 9601034.
- H2O + pyridoxamine-phosphate → Pi + pyridoxamine in the cytosol. MAR08724 (EC 3.1.3.74), encoded by PHOSPHO2 or PDXP. Closed in the default model.
- H2O + O2 + pyridoxamine → H+ + H2O2 + NH3 + pyridoxal in the cytosol. MAR04070 (EC 1.4.3.5), encoded by PNPO. PMID 6088736, 9601034.

Subsystem: Vitamin B6 metabolism